Pathway: Biosynthesis of secondary metabolites - Salmonella enterica subsp. enterica serovar Enteritidis EC20090531 (part 3 of 3)
KEGG pathway senq01110
Organism: Salmonella enterica subsp. enterica serovar Enteritidis EC20090531 (Prokaryotes > Bacteria > Enterobacteria > Salmonella)
Projected from a reference pathway through KEGG orthologs, so not all of it need apply to this organism.

Further reactions:
  Phosphatidate <=> 1-Acyl-sn-glycerol 3-phosphate. Phosphatidate + CoA <=> 1-Acyl-sn-glycerol 3-phosphate + Acyl-CoA (R02241, EC 2.3.1.51). Catalysed by 1-acyl-sn-glycerol-3-phosphate acyltransferase: AU40_17280.
  1,2-Diacyl-sn-glycerol <=> Phosphatidate. ATP + 1,2-Diacyl-sn-glycerol <=> ADP + Phosphatidate (R02240, EC 2.7.1.107). Catalysed by diacylglycerol kinase (ATP): AU40_23160.
  Phosphatidylcholine <=> (9Z,12Z,15Z)-Octadecatrienoic acid. Phosphatidylcholine + H2O <=> 1-Acyl-sn-glycero-3-phosphocholine + (9Z,12Z,15Z)-Octadecatrienoic acid (R07859, EC 3.1.1.4). Catalysed by phospholipase A1/A2: AU40_21645.
  Phosphatidylcholine <=> (9Z,12Z,15Z)-Octadecatrienoic acid. Phosphatidylcholine + H2O <=> 2-Acyl-sn-glycero-3-phosphocholine + (9Z,12Z,15Z)-Octadecatrienoic acid (R07860, EC 3.1.1.32). Catalysed by phospholipase A1/A2: AU40_21645.
  ADP <=> ATP. ATP + NDP <=> ADP + Nucleoside triphosphate (R00331, EC 2.7.4.6). Catalysed by nucleoside-diphosphate kinase: AU40_14270.
  L-Glutamate 5-semialdehyde <=> L-Glutamyl 5-phosphate. L-Glutamate 5-semialdehyde + Orthophosphate + NADP+ <=> L-Glutamyl 5-phosphate + NADPH + H+ (R03313, EC 1.2.1.41). Catalysed by glutamate-5-semialdehyde dehydrogenase: AU40_01750.
  N-Acetyl-L-glutamate 5-semialdehyde <=> N-Acetyl-L-glutamate 5-phosphate. N-Acetyl-L-glutamate 5-semialdehyde + Orthophosphate + NADP+ <=> N-Acetyl-L-glutamate 5-phosphate + NADPH + H+ (R03443, EC 1.2.1.38). Catalysed by N-acetyl-gamma-glutamyl-phosphate reductase: AU40_22610.
  L-Ornithine <=> Putrescine. L-Ornithine <=> Putrescine + CO2 (R00670, EC 4.1.1.17). Catalysed by ornithine decarboxylase: AU40_03805, AU40_16940.
  S-Adenosylmethioninamine + Putrescine <=> Spermidine. S-Adenosylmethioninamine + Putrescine <=> 5'-Methylthioadenosine + Spermidine (R01920, EC 2.5.1.16). Catalysed by spermidine synthase: AU40_00995.
  sn-Glycerol 3-phosphate <=> Glycerone phosphate. sn-Glycerol 3-phosphate + NAD+ <=> Glycerone phosphate + NADH + H+ (R00842, EC 1.1.1.94). Catalysed by glycerol-3-phosphate dehydrogenase (NAD(P)+): AU40_20260.
  sn-Glycerol 3-phosphate <=> Glycerone phosphate. sn-Glycerol 3-phosphate + NADP+ <=> Glycerone phosphate + NADPH + H+ (R00844, EC 1.1.1.94). Catalysed by glycerol-3-phosphate dehydrogenase (NAD(P)+): AU40_20260.
  sn-Glycerol 3-phosphate <=> Glycerone phosphate. sn-Glycerol 3-phosphate + FAD <=> Glycerone phosphate + FADH2 (R00848, EC 1.1.5.3). Catalysed by glycerol-3-phosphate dehydrogenase: glpA (AU40_12840), glpD (AU40_19260); glycerol-3-phosphate dehydrogenase subunit B: AU40_12845; glycerol-3-phosphate dehydrogenase subunit C: glpC (AU40_12850).
  sn-Glycerol 3-phosphate <=> 1-Acyl-sn-glycerol 3-phosphate. sn-Glycerol 3-phosphate + Acyl-CoA <=> 1-Acyl-sn-glycerol 3-phosphate + CoA (R00851, EC 2.3.1.15). Catalysed by glycerol-3-phosphate O-acyltransferase: AU40_23155.
  sn-Glycerol 3-phosphate <=> 1-Acyl-sn-glycerol 3-phosphate. Acyl phosphate + sn-Glycerol 3-phosphate <=> 1-Acyl-sn-glycerol 3-phosphate + Orthophosphate (R12241, EC 2.3.1.275). Catalysed by acyl phosphate:glycerol-3-phosphate acyltransferase: AU40_17480.
  D-Ribulose 5-phosphate <=> D-Xylulose 5-phosphate (R01529, EC 5.1.3.1). Catalysed by ribulose-phosphate 3-epimerase: AU40_19030, AU40_22345.
  2-Polyprenyl-6-methoxyphenol <=> 2-Polyprenyl-6-methoxy-1,4-benzoquinone. 2-Polyprenyl-6-methoxyphenol + Oxygen <=> 2-Polyprenyl-6-methoxy-1,4-benzoquinone + H2O (R08773, EC 1.14.13.-). Catalysed by 2-octaprenyl-6-methoxyphenol hydroxylase: AU40_16610.
  2-Polyprenyl-6-methoxy-1,4-benzoquinone <=> 2-Polyprenyl-3-methyl-6-methoxy-1,4-benzoquinone. 2-Polyprenyl-6-methoxy-1,4-benzoquinone + S-Adenosyl-L-methionine <=> 2-Polyprenyl-3-methyl-6-methoxy-1,4-benzoquinone + S-Adenosyl-L-homocysteine (R08774). Catalysed by demethylmenaquinone methyltransferase / 2-methoxy-6-polyprenyl-1,4-benzoquinol methylase: ubiE.
  2-Polyprenyl-3-methyl-6-methoxy-1,4-benzoquinone <=> 2-Polyprenyl-3-methyl-5-hydroxy-6-methoxy-1,4-benzoquinone. 2-Polyprenyl-3-methyl-6-methoxy-1,4-benzoquinone + Reduced acceptor + Oxygen <=> 2-Polyprenyl-3-methyl-5-hydroxy-6-methoxy-1,4-benzoquinone + Acceptor + H2O (R08775, EC 1.14.13.-). Catalysed by 3-demethoxyubiquinol 3-hydroxylase: ubiF.
  D-Fructose 6-phosphate <=> D-Fructose 1,6-bisphosphate. ATP + D-Fructose 6-phosphate <=> ADP + D-Fructose 1,6-bisphosphate (R00756, EC 2.7.1.11). Catalysed by 6-phosphofructokinase 1: AU40_22255; 6-phosphofructokinase 2: AU40_09930.
  D-Fructose 1,6-bisphosphate <=> Glycerone phosphate + D-Glyceraldehyde 3-phosphate (R01068, EC 4.1.2.13). Catalysed by fructose-bisphosphate aldolase, class II: AU40_16690; fructose-bisphosphate aldolase, class I: AU40_12075.
  D-Glyceraldehyde 3-phosphate <=> Glycerone phosphate (R01015, EC 5.3.1.1). Catalysed by triosephosphate isomerase (TIM): AU40_22350.
  D-Glyceraldehyde 3-phosphate <=> 3-Phospho-D-glyceroyl phosphate. D-Glyceraldehyde 3-phosphate + Orthophosphate + NAD+ <=> 3-Phospho-D-glyceroyl phosphate + NADH + H+ (R01061, EC 1.2.1.12). Catalysed by glyceraldehyde 3-phosphate dehydrogenase (phosphorylating): AU40_10185.
  D-Glyceraldehyde 3-phosphate + D-Fructose 6-phosphate <=> D-Erythrose 4-phosphate + D-Xylulose 5-phosphate. D-Fructose 6-phosphate + D-Glyceraldehyde 3-phosphate <=> D-Erythrose 4-phosphate + D-Xylulose 5-phosphate (R01067, EC 2.2.1.1). Catalysed by transketolase: AU40_13160, AU40_13165, AU40_13960, AU40_16730.
  D-Glyceraldehyde 3-phosphate + Sedoheptulose 7-phosphate <=> D-Xylulose 5-phosphate + D-Ribose 5-phosphate. Sedoheptulose 7-phosphate + D-Glyceraldehyde 3-phosphate <=> D-Ribose 5-phosphate + D-Xylulose 5-phosphate (R01641, EC 2.2.1.1). Catalysed by transketolase: AU40_13160, AU40_13165, AU40_13960, AU40_16730.
  D-Ribose 5-phosphate <=> 5-Phospho-alpha-D-ribose 1-diphosphate. ATP + D-Ribose 5-phosphate <=> AMP + 5-Phospho-alpha-D-ribose 1-diphosphate (R01049, EC 2.7.6.1). Catalysed by ribose-phosphate pyrophosphokinase: AU40_07285.
  D-Ribose 5-phosphate <=> D-Ribulose 5-phosphate (R01056, EC 5.3.1.6). Catalysed by ribose 5-phosphate isomerase A: AU40_16650.
  D-Glyceraldehyde 3-phosphate + Sedoheptulose 7-phosphate <=> D-Erythrose 4-phosphate + D-Fructose 6-phosphate. Sedoheptulose 7-phosphate + D-Glyceraldehyde 3-phosphate <=> D-Erythrose 4-phosphate + D-Fructose 6-phosphate (R08575, EC 2.2.1.2). Catalysed by transaldolase: AU40_00025, AU40_13955.
  D-Fructose 6-phosphate <=> D-Fructose 1,6-bisphosphate. D-Fructose 1,6-bisphosphate + H2O <=> D-Fructose 6-phosphate + Orthophosphate (R00762, EC 3.1.3.11). Catalysed by fructose-1,6-bisphosphatase II: AU40_22375; fructose-1,6-bisphosphatase I: AU40_24155.
  2-Oxoadipate <=> Glutaryl-CoA. 2-Oxoadipate + CoA + NAD+ <=> Glutaryl-CoA + CO2 + NADH + H+ (R01933, EC 1.2.1.-). Catalysed by dihydrolipoyl dehydrogenase: AU40_00920; 2-oxoglutarate dehydrogenase E2 component (dihydrolipoamide succinyltransferase): AU40_03935.
  Indole <=> L-Tryptophan. L-Serine + Indole <=> L-Tryptophan + H2O (R00674, EC 4.2.1.20). Catalysed by tryptophan synthase alpha chain: AU40_07585; tryptophan synthase beta chain: AU40_07590.
  S-Adenosyl-L-methionine <=> S-Adenosylmethioninamine. S-Adenosyl-L-methionine + H+ <=> S-Adenosylmethioninamine + CO2 (R00178, EC 4.1.1.50). Catalysed by S-adenosylmethionine decarboxylase: AU40_00990.
  Shikimate <=> 3-Dehydroshikimate. Shikimate + NAD+ <=> 3-Dehydroshikimate + NADH + H+ (R06847, EC 1.1.1.282). Catalysed by quinate/shikimate dehydrogenase: AU40_09735.
  L-Arginine <=> L-Citrulline. L-Arginine + H2O <=> L-Citrulline + Ammonia (R00552, EC 3.5.3.6). Catalysed by arginine deiminase: AU40_24335.
  L-Arginine <=> Agmatine. L-Arginine <=> Agmatine + CO2 (R00566, EC 4.1.1.19). Catalysed by arginine decarboxylase: AU40_23510; arginine decarboxylase: AU40_16795.
  Agmatine <=> Putrescine. Agmatine + H2O <=> Putrescine + Urea (R01157, EC 3.5.3.11). Catalysed by agmatinase: AU40_16750.
  Prephenate <=> 3-(4-Hydroxyphenyl)pyruvate. Prephenate + NAD+ <=> 3-(4-Hydroxyphenyl)pyruvate + CO2 + NADH + H+ (R01728, EC 1.3.1.12). Catalysed by chorismate mutase / prephenate dehydrogenase: tyrA.
  Isocitrate <=> Oxalosuccinate. Isocitrate + NADP+ <=> Oxalosuccinate + NADPH + H+ (R01899, EC 1.1.1.42). Catalysed by isocitrate dehydrogenase: AU40_10480.
  Oxalosuccinate <=> 2-Oxoglutarate. Oxalosuccinate <=> 2-Oxoglutarate + CO2 (R00268, EC 1.1.1.42). Catalysed by isocitrate dehydrogenase: AU40_10480.
  (S)-Malate <=> Fumarate. (S)-Malate <=> Fumarate + H2O (R01082, EC 4.2.1.2). Catalysed by fumarate hydratase D: AU40_09580; fumarate hydratase, class I: AU40_09155, AU40_23535; fumarate hydratase subunit alpha: AU40_04080; fumarate hydratase subunit beta: AU40_04075; fumarate hydratase, class II: fumC (AU40_09150).
  D-Glucose 1-phosphate <=> alpha-D-Glucose 6-phosphate (R00959, EC 5.4.2.2). Catalysed by phosphoglucomutase: AU40_03790.
  alpha-D-Glucose 6-phosphate <=> beta-D-Glucose 6-phosphate (R02739, EC 5.1.3.15, 5.3.1.9). Catalysed by glucose-6-phosphate 1-epimerase: AU40_10200; glucose-6-phosphate isomerase: pgi (AU40_23075).
  beta-D-Glucose 6-phosphate <=> D-Glucono-1,5-lactone 6-phosphate. beta-D-Glucose 6-phosphate + NADP+ <=> D-Glucono-1,5-lactone 6-phosphate + NADPH + H+ (R02736, EC 1.1.1.363, 1.1.1.49). Catalysed by glucose-6-phosphate 1-dehydrogenase: AU40_06490.
  D-Glucono-1,5-lactone 6-phosphate <=> 6-Phospho-D-gluconate. D-Glucono-1,5-lactone 6-phosphate + H2O <=> 6-Phospho-D-gluconate (R02035, EC 3.1.1.31). Catalysed by 6-phosphogluconolactonase: AU40_04200.
  6-Phospho-D-gluconate <=> D-Ribulose 5-phosphate. 6-Phospho-D-gluconate + NADP+ <=> D-Ribulose 5-phosphate + CO2 + NADPH + H+ (R01528, EC 1.1.1.44). Catalysed by 6-phosphogluconate dehydrogenase: AU40_11760.
  6-Phospho-D-gluconate <=> D-Ribulose 5-phosphate. 6-Phospho-D-gluconate + NAD+ <=> D-Ribulose 5-phosphate + CO2 + NADH + H+ (R10221, EC 1.1.1.343). Catalysed by 6-phosphogluconate dehydrogenase: AU40_11760.
  beta-D-Glucose 6-phosphate <=> D-Glucono-1,5-lactone 6-phosphate. beta-D-Glucose 6-phosphate + NAD+ <=> D-Glucono-1,5-lactone 6-phosphate + NADH + H+ (R10907, EC 1.1.1.363). Catalysed by glucose-6-phosphate 1-dehydrogenase: AU40_06490.
  alpha-D-Glucose 6-phosphate <=> beta-D-Fructose 6-phosphate (R02740, EC 5.3.1.9). Catalysed by glucose-6-phosphate isomerase: pgi.
  alpha-D-Glucose 6-phosphate <=> D-Fructose 6-phosphate (R13199, EC 5.3.1.9). Catalysed by glucose-6-phosphate isomerase: pgi.
  D-Glucose 1-phosphate <=> D-Glucose 6-phosphate (R08639, EC 5.4.2.2). Catalysed by phosphoglucomutase: AU40_03790.
  D-Glucose 6-phosphate <=> D-Glucose. ATP + D-Glucose <=> ADP + D-Glucose 6-phosphate (R00299, EC 2.7.1.2). Catalysed by glucokinase: glk (AU40_13565).
  D-Gluconic acid <=> 6-Phospho-D-gluconate. ATP + D-Gluconic acid <=> ADP + 6-Phospho-D-gluconate (R01737, EC 2.7.1.12). Catalysed by gluconokinase: gntK (AU40_19340), idnK (AU40_24435).
  D-Glucose <=> D-Glucono-1,5-lactone. D-Glucose + Ubiquinone <=> D-Glucono-1,5-lactone + Ubiquinol (R06620, EC 1.1.5.2). Catalysed by quinoprotein glucose dehydrogenase: AU40_01010.
  D-Glucose 6-phosphate <=> D-Fructose 6-phosphate (R00771, EC 5.3.1.9). Catalysed by glucose-6-phosphate isomerase: pgi.
  1D-myo-Inositol 3-phosphate <=> myo-Inositol. 1D-myo-Inositol 3-phosphate + H2O <=> myo-Inositol + Orthophosphate (R01187, EC 3.1.3.25). Catalysed by myo-inositol-1(or 4)-monophosphatase: AU40_14400.
  Starch <=> D-Glucose 1-phosphate. Starch + Orthophosphate <=> Amylose + D-Glucose 1-phosphate (R02111, EC 2.4.1.1). Catalysed by glycogen phosphorylase: AU40_19205, AU40_19300; 4-alpha-glucanotransferase: malQ (AU40_19200).
  Starch <=> Maltose + Dextrin. Starch <=> Dextrin + Maltose (R02112, EC 3.2.1.1). Catalysed by alpha-amylase: AU40_06075, malS (AU40_20055).
  Maltodextrin <=> Maltose. Maltodextrin + H2O <=> Maltose (R11262, EC 3.2.1.1). Catalysed by alpha-amylase: AU40_06075, malS.
  alpha,alpha-Trehalose <=> D-Glucose. alpha,alpha-Trehalose + H2O <=> 2 D-Glucose (R00010, EC 3.2.1.28). Catalysed by alpha,alpha-trehalase: treA (AU40_07185), treF (AU40_19675).
  L-Homoserine <=> O-Succinyl-L-homoserine. Succinyl-CoA + L-Homoserine <=> CoA + O-Succinyl-L-homoserine (R01777, EC 2.3.1.46). Catalysed by homoserine O-succinyltransferase/O-acetyltransferase: AU40_22950.
  O-Succinyl-L-homoserine <=> Succinate + L-Cystathionine. O-Succinyl-L-homoserine + L-Cysteine <=> L-Cystathionine + Succinate (R03260, EC 2.5.1.48). Catalysed by cystathionine gamma-synthase: AU40_22475.
  Succinate <=> Succinyl-CoA. ATP + Succinate + CoA <=> ADP + Orthophosphate + Succinyl-CoA (R00405, EC 6.2.1.5). Catalysed by succinyl-CoA synthetase alpha subunit: AU40_03950; succinyl-CoA synthetase beta subunit: sucC (AU40_03945).
  Succinate <=> Fumarate. Quinone + Succinate <=> Hydroquinone + Fumarate (R02164, EC 1.3.5.1). Catalysed by succinate dehydrogenase flavoprotein subunit: sdhA (AU40_03915); succinate dehydrogenase iron-sulfur subunit: sdhB (AU40_03920); succinate dehydrogenase cytochrome b subunit: sdhC (AU40_03905); succinate dehydrogenase membrane anchor subunit: sdhD (AU40_03910); succinate dehydrogenase flavoprotein subunit: AU40_23775; succinate dehydrogenase iron-sulfur subunit: AU40_23770; succinate dehydrogenase subunit C: AU40_23765; succinate dehydrogenase subunit D: AU40_23760.
  L-Threonine <=> Glycine. L-Threonine <=> Glycine + Acetaldehyde (R00751, EC 4.1.2.48). Catalysed by threonine aldolase: AU40_04845.
  L-Threonine <=> 2-Oxobutanoate. L-Threonine <=> 2-Oxobutanoate + Ammonia (R00996, EC 4.3.1.19). Catalysed by threonine dehydratase: AU40_17695, AU40_21370.
  Fe-coproporphyrin III <=> Coproporphyrin III. Fe-coproporphyrin III + 2 H+ <=> Coproporphyrin III + Fe2+ (R11329, EC 4.99.1.9). Catalysed by protoporphyrin/coproporphyrin ferrochelatase: AU40_02650.
  Aminofructose 6-phosphate <=> Iminoerythrose 4-phosphate. Aminofructose 6-phosphate + D-Ribose 5-phosphate <=> Iminoerythrose 4-phosphate + Sedoheptulose 7-phosphate (R06590, EC 2.2.1.1). Catalysed by transketolase: AU40_13160, AU40_13165, AU40_13960, AU40_16730.
  AMP <=> ADP. ATP + AMP <=> 2 ADP (R00127, EC 2.7.4.3). Catalysed by adenylate kinase: adk (AU40_02640).
  IMP <=> 1-(5'-Phosphoribosyl)-5-formamido-4-imidazolecarboxamide. IMP + H2O <=> 1-(5'-Phosphoribosyl)-5-formamido-4-imidazolecarboxamide (R01127, EC 3.5.4.10). Catalysed by phosphoribosylaminoimidazolecarboxamide formyltransferase / IMP cyclohydrolase: purH (AU40_22915).
  IMP <=> Xanthosine 5'-phosphate. IMP + NAD+ + H2O <=> Xanthosine 5'-phosphate + NADH + H+ (R01130, EC 1.1.1.205). Catalysed by IMP dehydrogenase: AU40_14175.
  Xanthosine 5'-phosphate <=> Xanthine. Xanthosine 5'-phosphate + Diphosphate <=> Xanthine + 5-Phospho-alpha-D-ribose 1-diphosphate (R02142, EC 2.4.2.22, 2.4.2.8). Catalysed by hypoxanthine phosphoribosyltransferase: AU40_01015; xanthine phosphoribosyltransferase: AU40_01720.
  Xanthosine 5'-phosphate <=> Xanthosine. Xanthosine 5'-phosphate + H2O <=> Xanthosine + Orthophosphate (R02719, EC 3.1.3.5). Catalysed by 5'-nucleotidase: AU40_03670; 5'/3'-nucleotidase: surE (AU40_15815).
  Xanthosine <=> Xanthine. Xanthosine + Orthophosphate <=> Xanthine + alpha-D-Ribose 1-phosphate (R02297, EC 2.4.2.1). Catalysed by purine-nucleoside phosphorylase: AU40_13675; purine-nucleoside phosphorylase: deoD (AU40_25005); purine/pyrimidine-nucleoside phosphorylase: AU40_02115.
  L-Asparagine <=> L-Aspartate. ATP + L-Aspartate + Ammonia <=> AMP + Diphosphate + L-Asparagine (R00483, EC 6.3.1.1). Catalysed by aspartate--ammonia ligase: AU40_21240.
  L-Asparagine <=> L-Aspartate. L-Asparagine + H2O <=> L-Aspartate + Ammonia (R00485, EC 3.5.1.1). Catalysed by L-asparaginase: ansA (AU40_10115), ansB (AU40_16900), AU40_19650; L-asparaginase / beta-aspartyl-peptidase: AU40_04560.
  Sulfate <=> Adenylyl sulfate. ATP + Sulfate <=> Diphosphate + Adenylyl sulfate (R00529, EC 2.7.7.4). Catalysed by sulfate adenylyltransferase subunit 1: cysN (AU40_15855); sulfate adenylyltransferase subunit 2: AU40_15860.
  L-Asparagine <=> L-Aspartate. ATP + L-Aspartate + L-Glutamine + H2O <=> AMP + Diphosphate + L-Asparagine + L-Glutamate (R00578, EC 6.3.5.4). Catalysed by asparagine synthase (glutamine-hydrolysing): asnB (AU40_03660).
  N-Acetylornithine <=> L-Ornithine. N-Acetylornithine + H2O <=> Acetate + L-Ornithine (R00669, EC 3.5.1.16). Catalysed by acetylornithine deacetylase: AU40_22605.
  Ethanol <=> Acetaldehyde. Ethanol + NADP+ <=> Acetaldehyde + NADPH + H+ (R00746, EC 1.1.1.2). Catalysed by alcohol/geraniol dehydrogenase (NADP+): AU40_24440.
  Ethanol <=> Acetaldehyde. Ethanol + NAD+ <=> Acetaldehyde + NADH + H+ (R00754, EC 1.1.1.1). Catalysed by S-(hydroxymethyl)glutathione dehydrogenase / alcohol dehydrogenase: AU40_08290; alcohol dehydrogenase: AU40_13895; acetaldehyde dehydrogenase / alcohol dehydrogenase: AU40_07470; alcohol dehydrogenase, propanol-preferring: adhP (AU40_08630); alcohol dehydrogenase: AU40_22150.
  5-Phosphoribosylamine <=> 5-Phospho-alpha-D-ribose 1-diphosphate. 5-Phosphoribosylamine + Diphosphate + L-Glutamate <=> L-Glutamine + 5-Phospho-alpha-D-ribose 1-diphosphate + H2O (R01072, EC 2.4.2.14). Catalysed by amidophosphoribosyltransferase: AU40_13280.
  L-Leucine <=> 4-Methyl-2-oxopentanoate. L-Leucine + 2-Oxoglutarate <=> 4-Methyl-2-oxopentanoate + L-Glutamate (R01090, EC 2.6.1.42). Catalysed by branched-chain amino acid aminotransferase: AU40_21360.
  Butanoyl-CoA <=> Crotonoyl-CoA. Butanoyl-CoA + FAD <=> FADH2 + Crotonoyl-CoA (R01175, EC 1.3.8.7). Catalysed by acyl-CoA dehydrogenase: AU40_04630.
  alpha-D-Glucose <=> beta-D-Glucose (R01602, EC 5.1.3.3). Catalysed by aldose 1-epimerase: galM (AU40_04140), AU40_22005.
  beta-D-Glucose <=> beta-D-Glucose 6-phosphate. ATP + beta-D-Glucose <=> ADP + beta-D-Glucose 6-phosphate (R01600, EC 2.7.1.2). Catalysed by glucokinase: glk.
  Apo-[acyl-carrier protein] <=> Acyl-carrier protein. CoA + Apo-[acyl-carrier protein] <=> Adenosine 3',5'-bisphosphate + Acyl-carrier protein (R01625, EC 2.7.8.7). Catalysed by holo-[acyl-carrier protein] synthase: acpS (AU40_14565); enterobactin synthetase component D / holo-[acyl-carrier protein] synthase: AU40_03115.
  alpha-D-Glucose <=> alpha-D-Glucose 6-phosphate. ATP + alpha-D-Glucose <=> ADP + alpha-D-Glucose 6-phosphate (R01786, EC 2.7.1.2). Catalysed by glucokinase: glk.
  (S)-3-Hydroxybutanoyl-CoA <=> Acetoacetyl-CoA. (S)-3-Hydroxybutanoyl-CoA + NAD+ <=> Acetoacetyl-CoA + NADH + H+ (R01975, EC 1.1.1.35). Catalysed by 3-hydroxyacyl-CoA dehydrogenase / enoyl-CoA hydratase / 3-hydroxybutyryl-CoA epimerase: fadJ (AU40_13425); 3-hydroxyacyl-CoA dehydrogenase / enoyl-CoA hydratase / 3-hydroxybutyryl-CoA epimerase / enoyl-CoA isomerase: fadB (AU40_21785).
  N-Acetylornithine <=> N-Acetyl-L-glutamate 5-semialdehyde. N-Acetylornithine + 2-Oxoglutarate <=> N-Acetyl-L-glutamate 5-semialdehyde + L-Glutamate (R02283, EC 2.6.1.11). Catalysed by acetylornithine/N-succinyldiaminopimelate aminotransferase: argD (AU40_18950).
  Prunasin <=> Mandelonitrile. Prunasin + H2O <=> Mandelonitrile + D-Glucose (R02558, EC 3.2.1.21). Catalysed by beta-glucosidase: AU40_12215.
  Prunasin <=> Amygdalin. Prunasin + D-Glucose <=> Amygdalin + H2O (R02985, EC 3.2.1.21). Catalysed by beta-glucosidase: AU40_12215.
  (S)-3-Hydroxybutanoyl-CoA <=> Crotonoyl-CoA. (S)-3-Hydroxybutanoyl-CoA <=> Crotonoyl-CoA + H2O (R03026, EC 4.2.1.17). Catalysed by 3-hydroxyacyl-CoA dehydrogenase / enoyl-CoA hydratase / 3-hydroxybutyryl-CoA epimerase: fadJ; 3-hydroxyacyl-CoA dehydrogenase / enoyl-CoA hydratase / 3-hydroxybutyryl-CoA epimerase / enoyl-CoA isomerase: fadB.
  (S)-2-Methylbutanoyl-CoA <=> 2-Methylbut-2-enoyl-CoA. (S)-2-Methylbutanoyl-CoA + Acceptor <=> 2-Methylbut-2-enoyl-CoA + Reduced acceptor (R03172, EC 1.3.8.7). Catalysed by acyl-CoA dehydrogenase: AU40_04630.
  5-Phosphoribosylamine <=> 5'-Phosphoribosylglycinamide. ATP + 5-Phosphoribosylamine + Glycine <=> ADP + Orthophosphate + 5'-Phosphoribosylglycinamide (R04144, EC 6.3.4.13). Catalysed by phosphoribosylamine---glycine ligase: AU40_22910.
  5'-Phosphoribosylglycinamide <=> 5'-Phosphoribosyl-N-formylglycinamide. 10-Formyltetrahydrofolate + 5'-Phosphoribosylglycinamide <=> Tetrahydrofolate + 5'-Phosphoribosyl-N-formylglycinamide (R04325, EC 2.1.2.2). Catalysed by phosphoribosylglycinamide formyltransferase 1: purN (AU40_14115).
  5'-Phosphoribosyl-N-formylglycinamide <=> 2-(Formamido)-N1-(5'-phosphoribosyl)acetamidine. ATP + 5'-Phosphoribosyl-N-formylglycinamide + L-Glutamine + H2O <=> ADP + Orthophosphate + 2-(Formamido)-N1-(5'-phosphoribosyl)acetamidine + L-Glutamate (R04463, EC 6.3.5.3). Catalysed by phosphoribosylformylglycinamidine synthase: AU40_14505.
  2-(Formamido)-N1-(5'-phosphoribosyl)acetamidine <=> Aminoimidazole ribotide. ATP + 2-(Formamido)-N1-(5'-phosphoribosyl)acetamidine <=> ADP + Orthophosphate + Aminoimidazole ribotide (R04208, EC 6.3.3.1). Catalysed by phosphoribosylformylglycinamidine cyclo-ligase: AU40_14110.
  Aminoimidazole ribotide <=> 5-Carboxyamino-1-(5-phospho-D-ribosyl)imidazole. ATP + Aminoimidazole ribotide + HCO3- <=> ADP + Orthophosphate + 5-Carboxyamino-1-(5-phospho-D-ribosyl)imidazole (R07404, EC 6.3.4.18). Catalysed by 5-(carboxyamino)imidazole ribonucleotide synthase: AU40_02880.
  5-Carboxyamino-1-(5-phospho-D-ribosyl)imidazole <=> 1-(5-Phospho-D-ribosyl)-5-amino-4-imidazolecarboxylate (R07405, EC 5.4.99.18). Catalysed by 5-(carboxyamino)imidazole ribonucleotide mutase: purE (AU40_02885).
  1-(5-Phospho-D-ribosyl)-5-amino-4-imidazolecarboxylate <=> 1-(5'-Phosphoribosyl)-5-amino-4-(N-succinocarboxamide)-imidazole. ATP + 1-(5-Phospho-D-ribosyl)-5-amino-4-imidazolecarboxylate + L-Aspartate <=> ADP + Orthophosphate + 1-(5'-Phosphoribosyl)-5-amino-4-(N-succinocarboxamide)-imidazole (R04591, EC 6.3.2.6). Catalysed by phosphoribosylaminoimidazole-succinocarboxamide synthase: AU40_14030.
  1-(5'-Phosphoribosyl)-5-amino-4-(N-succinocarboxamide)-imidazole <=> 1-(5'-Phosphoribosyl)-5-amino-4-imidazolecarboxamide. 1-(5'-Phosphoribosyl)-5-amino-4-(N-succinocarboxamide)-imidazole <=> Fumarate + 1-(5'-Phosphoribosyl)-5-amino-4-imidazolecarboxamide (R04559, EC 4.3.2.2). Catalysed by adenylosuccinate lyase: AU40_10515.
  1-(5'-Phosphoribosyl)-5-amino-4-imidazolecarboxamide <=> 1-(5'-Phosphoribosyl)-5-formamido-4-imidazolecarboxamide. 10-Formyltetrahydrofolate + 1-(5'-Phosphoribosyl)-5-amino-4-imidazolecarboxamide <=> Tetrahydrofolate + 1-(5'-Phosphoribosyl)-5-formamido-4-imidazolecarboxamide (R04560, EC 2.1.2.3). Catalysed by phosphoribosylaminoimidazolecarboxamide formyltransferase / IMP cyclohydrolase: purH.
  5'-Phosphoribosylglycinamide <=> 5'-Phosphoribosyl-N-formylglycinamide. Formate + ATP + 5'-Phosphoribosylglycinamide <=> ADP + Orthophosphate + 5'-Phosphoribosyl-N-formylglycinamide (R06974, EC 6.3.1.21). Catalysed by phosphoribosylglycinamide formyltransferase 2: AU40_06510.
  (2S,3S)-3-Hydroxy-2-methylbutanoyl-CoA <=> 2-Methylacetoacetyl-CoA. (2S,3S)-3-Hydroxy-2-methylbutanoyl-CoA + NAD+ <=> 2-Methylacetoacetyl-CoA + NADH + H+ (R04203, EC 1.1.1.35). Catalysed by 3-hydroxyacyl-CoA dehydrogenase / enoyl-CoA hydratase / 3-hydroxybutyryl-CoA epimerase: fadJ; 3-hydroxyacyl-CoA dehydrogenase / enoyl-CoA hydratase / 3-hydroxybutyryl-CoA epimerase / enoyl-CoA isomerase: fadB.
  (2S,3S)-3-Hydroxy-2-methylbutanoyl-CoA <=> 2-Methylbut-2-enoyl-CoA. (2S,3S)-3-Hydroxy-2-methylbutanoyl-CoA <=> 2-Methylbut-2-enoyl-CoA + H2O (R04204, EC 4.2.1.17). Catalysed by 3-hydroxyacyl-CoA dehydrogenase / enoyl-CoA hydratase / 3-hydroxybutyryl-CoA epimerase: fadJ; 3-hydroxyacyl-CoA dehydrogenase / enoyl-CoA hydratase / 3-hydroxybutyryl-CoA epimerase / enoyl-CoA isomerase: fadB.
  2-Octaprenyl-6-methoxy-1,4-benzoquinone <=> 2-Octaprenyl-3-methyl-6-methoxy-1,4-benzoquinone. 2-Octaprenyl-6-methoxy-1,4-benzoquinone + S-Adenosyl-L-methionine <=> 2-Octaprenyl-3-methyl-6-methoxy-1,4-benzoquinone + S-Adenosyl-L-homocysteine (R04990). Catalysed by demethylmenaquinone methyltransferase / 2-methoxy-6-polyprenyl-1,4-benzoquinol methylase: ubiE.
  2-Octaprenyl-3-methyl-5-hydroxy-6-methoxy-1,4-benzoquinone <=> Ubiquinone-8. 2-Octaprenyl-3-methyl-5-hydroxy-6-methoxy-1,4-benzoquinone + S-Adenosyl-L-methionine <=> Ubiquinone-8 + S-Adenosyl-L-homocysteine (R05614, EC 2.1.1.64). Catalysed by 2-polyprenyl-6-hydroxyphenyl methylase / 3-demethylubiquinone-9 3-methyltransferase: AU40_12790.
  UDP-glucose <=> D-Glucose 1-phosphate. UTP + D-Glucose 1-phosphate <=> Diphosphate + UDP-glucose (R00289, EC 2.7.7.9). Catalysed by UTP--glucose-1-phosphate uridylyltransferase: AU40_07455, AU40_11855.
  D-Fructose <=> D-Fructose 6-phosphate. ATP + D-Fructose <=> ADP + D-Fructose 6-phosphate (R00760, EC 2.7.1.4). Catalysed by fructokinase: AU40_02125.
  Sucrose <=> D-Fructose. Sucrose + H2O <=> D-Fructose + D-Glucose (R00801, EC 3.2.1.20). Catalysed by alpha-glucosidase: AU40_02175.
  UDP-glucose <=> alpha,alpha'-Trehalose 6-phosphate. UDP-glucose + alpha-D-Glucose 6-phosphate <=> UDP + alpha,alpha'-Trehalose 6-phosphate (R02737, EC 2.4.1.15). Catalysed by trehalose 6-phosphate synthase: AU40_06265.
  alpha,alpha'-Trehalose 6-phosphate <=> alpha,alpha-Trehalose. alpha,alpha'-Trehalose 6-phosphate + H2O <=> alpha,alpha-Trehalose + Orthophosphate (R02778, EC 3.1.3.12). Catalysed by trehalose 6-phosphate phosphatase: AU40_06260.
  Enzyme N6-(dihydrolipoyl)lysine + NAD+ <=> Enzyme N6-(lipoyl)lysine + NADH + H+ (R07618, EC 1.8.1.4). Catalysed by dihydrolipoyl dehydrogenase: AU40_00920.
  Sinigrin-6-phosphate + H2O <=> Allyl isothiocyanate + Sulfate + D-Glucose 6-phosphate (R13792, EC 3.2.1.86). Catalysed by 6-phospho-beta-glucosidase: AU40_16555, AU40_20695.

Other genes on the map:
  glpE (AU40_19255): thiosulfate sulfurtransferase [K02439; EC 2.8.1.1]
  AU40_10745: phosphate acyltransferase [K03621; EC 2.3.1.274]
  AU40_17830: hypothetical protein [K24843]

Modules complete in this genome:
  Valine/isoleucine biosynthesis, pyruvate => valine / 2-oxobutanoate => isoleucine (M00019)
  Cysteine biosynthesis, serine => cysteine (M00021)
  Shikimate pathway, phosphoenolpyruvate + erythrose-4P => chorismate (M00022)
  Tryptophan biosynthesis, chorismate => tryptophan (M00023)
  Phenylalanine biosynthesis, chorismate => phenylpyruvate => phenylalanine (M00024)
  Riboflavin biosynthesis, plants and bacteria, GTP => riboflavin/FMN/FAD (M00125)
  C10-C20 isoprenoid biosynthesis, bacteria (M00364)
  Histidine biosynthesis, PRPP => histidine (M00026)
  Glyoxylate cycle (M00012)
  Menaquinone biosynthesis, chorismate (+ polyprenyl-PP) => menaquinol (M00116)
  Ubiquinone biosynthesis, prokaryotes, chorismate (+ polyprenyl-PP) => ubiquinol (M00117)
  Pantothenate biosynthesis, valine/L-aspartate => pantothenate (M00119)
  Threonine biosynthesis, aspartate => homoserine => threonine (M00018)
  Heme biosynthesis, plants and bacteria, glutamate => heme (M00121)
  C5 isoprenoid biosynthesis, non-mevalonate pathway (M00096)
  Trehalose biosynthesis, D-glucose-1P => trehalose (M00565)
  Leucine biosynthesis, 2-oxoisovalerate => 2-oxoisocaproate (M00432)
  Siroheme biosynthesis, glutamyl-tRNA => siroheme (M00846)
  dTDP-L-Rha biosynthesis, Glc-1P => dTDP-L-Rha (M00793)
  Ubiquinone biosynthesis, O2-independent, prokaryotes, chorismate (+ polyprenyl-PP) => ubiquinol (M00989)
